pyrimidine deoxyribonucleotides de novo biosynthesis II in an organism or community that the file does not name
Subsystem of SRR22360839_bin.5 (ParkinsonLab/Chicken_microbiome), a genome-scale metabolic model of an organism or community that the file does not name. It holds 6 reactions and 2 genes.

1. 5,10-Methylenetetrahydrofolate:dUMP C-methyltransferase, EC 2.1.1.45
   5-10-Methylenetetrahydrofolate + dUMP -> dTMP + Dihydrofolate  (cytosol)
   Genes: k141_47535_1321_425

2. TMDSf, EC 2.1.1.45
   5-10-Methylenetetrahydrofolate + dUMP + FMNH2 <-> H+ + Tetrahydrofolate + dTMP + FMN  (cytosol)
   Genes: k141_47535_1321_425

3. Anaerobic Adenosine desoxribonucleotide-triphosphate reductase, EC 1.1.98.6
   ATP + H+ + Formate -> H2O + CO2 + dATP  (cytosol)
   Genes: k141_49691_2346_4676

4. Anaerobic Cytosine desoxribonucleotide-triphosphate reductase, EC 1.1.98.6
   H+ + CTP + Formate -> H2O + CO2 + dCTP  (cytosol)
   Genes: k141_49691_2346_4676

5. Anaerobic Guanine desoxribonucleotide-triphosphate reductase, EC 1.1.98.6
   H+ + GTP + Formate -> H2O + CO2 + dGTP  (cytosol)
   Genes: k141_49691_2346_4676

6. Anaerobic Uridine desoxribonucleotide-triphosphate reductase, EC 1.1.98.6
   H+ + UTP + Formate -> H2O + CO2 + dUTP  (cytosol)
   Genes: k141_49691_2346_4676

Genes: k141_47535_1321_425, k141_49691_2346_4676